A KEGG organism pathway
Organism: Candidate division SR1 bacterium RAAC1_SR1_1 (Prokaryotes > Bacteria > Bacteria incertae sedis > unclassified Absconditabacteria)
Projected from a reference pathway through KEGG orthologs, so not all of it need apply to this organism.
Only part of this genome's gene assignments is listed here.

Reaction sequence 1 (genes listed for only part of it)
1) ADP <=> dADP. dADP + Thioredoxin disulfide + H2O <=> Thioredoxin + ADP (R02017, EC 1.17.4.1). Catalysed by ribonucleoside-diphosphate reductase alpha chain: P148_SR1C001G0821; ribonucleoside-diphosphate reductase beta chain: P148_SR1C001G0825.
2) dADP <=> dATP. Reaction R01137.
3) New starting compound: GDP <=> dGDP. dGDP + Thioredoxin disulfide + H2O <=> GDP + Thioredoxin (R02019, EC 1.17.4.1). Catalysed by ribonucleoside-diphosphate reductase alpha chain: P148_SR1C001G0821; ribonucleoside-diphosphate reductase beta chain: P148_SR1C001G0825.
4) dGDP <=> dGTP. Reaction R01857.
5) New starting compound: CDP <=> dCDP. dCDP + Thioredoxin disulfide + H2O <=> Thioredoxin + CDP (R02024, EC 1.17.4.1). Catalysed by ribonucleoside-diphosphate reductase alpha chain: P148_SR1C001G0821; ribonucleoside-diphosphate reductase beta chain: P148_SR1C001G0825.
6) dCDP <=> dCTP. Reaction R02326.
7) New starting compound: UDP <=> dUDP. dUDP + Thioredoxin disulfide + H2O <=> Thioredoxin + UDP (R02018, EC 1.17.4.1). Catalysed by ribonucleoside-diphosphate reductase alpha chain: P148_SR1C001G0821; ribonucleoside-diphosphate reductase beta chain: P148_SR1C001G0825.
8) dUDP <=> dUTP. Reaction R02331.

Reaction sequence 2 (genes listed for only part of it)
1) Glycerone phosphate <=> D-Glyceraldehyde 3-phosphate. D-Glyceraldehyde 3-phosphate <=> Glycerone phosphate (R01015, EC 5.3.1.1). Catalysed by triosephosphate isomerase (TIM): P148_SR1C001G0257.
2) D-Glyceraldehyde 3-phosphate <=> 3-Phospho-D-glyceroyl phosphate. Reaction R01061 or R01063.
3) 3-Phospho-D-glyceroyl phosphate <=> 3-Phospho-D-glycerate. Reaction R01512.
4) 3-Phospho-D-glycerate <=> 2-Phospho-D-glycerate. 2-Phospho-D-glycerate <=> 3-Phospho-D-glycerate (R01518, EC 5.4.2.12). Catalysed by 2,3-bisphosphoglycerate-independent phosphoglycerate mutase: P148_SR1C001G0147.
5) 2-Phospho-D-glycerate <=> Phosphoenolpyruvate. 2-Phospho-D-glycerate <=> Phosphoenolpyruvate + H2O (R00658, EC 4.2.1.11). Catalysed by enolase 1/2/3: P148_SR1C001G0137.
6) Phosphoenolpyruvate <=> Pyruvate. ATP + Pyruvate <=> ADP + Phosphoenolpyruvate (R00200, EC 2.7.1.40). Catalysed by pyruvate kinase: P148_SR1C001G0224, P148_SR1C001G0537, P148_SR1C001G0946.

Reaction sequence 3
1) Dimethylallyl diphosphate + Isopentenyl diphosphate <=> Geranyl diphosphate. Dimethylallyl diphosphate + Isopentenyl diphosphate <=> Diphosphate + Geranyl diphosphate (R01658, EC 2.5.1.1). Catalysed by geranylgeranyl diphosphate synthase, type I: P148_SR1C001G0058.
2) Geranyl diphosphate + Isopentenyl diphosphate <=> trans,trans-Farnesyl diphosphate. Geranyl diphosphate + Isopentenyl diphosphate <=> Diphosphate + trans,trans-Farnesyl diphosphate (R02003, EC 2.5.1.10). Catalysed by geranylgeranyl diphosphate synthase, type I: P148_SR1C001G0058.
3) trans,trans-Farnesyl diphosphate + Isopentenyl diphosphate <=> Geranylgeranyl diphosphate. trans,trans-Farnesyl diphosphate + Isopentenyl diphosphate <=> Diphosphate + Geranylgeranyl diphosphate (R02061, EC 2.5.1.29). Catalysed by geranylgeranyl diphosphate synthase, type I: P148_SR1C001G0058.

Further reactions
* Acetyl-CoA <=> Pyruvate. 2 Reduced ferredoxin + Acetyl-CoA + CO2 + 2 H+ <=> 2 Oxidized ferredoxin + Pyruvate + CoA (R01196, EC 1.2.7.11). Catalysed by 2-oxoglutarate/2-oxoacid ferredoxin oxidoreductase subunit alpha: P148_SR1C001G0449; 2-oxoglutarate/2-oxoacid ferredoxin oxidoreductase subunit beta: P148_SR1C001G0450.
* Pyruvate <=> Phosphoenolpyruvate. ATP + Pyruvate + Orthophosphate <=> AMP + Phosphoenolpyruvate + Diphosphate (R00206, EC 2.7.9.1). Catalysed by pyruvate, orthophosphate dikinase: P148_SR1C001G0082.
* Succinyl-CoA <=> 2-Oxoglutarate. 2 Reduced ferredoxin + Succinyl-CoA + CO2 + 2 H+ <=> 2 Oxidized ferredoxin + 2-Oxoglutarate + CoA (R01197, EC 1.2.7.11, 1.2.7.3). Catalysed by 2-oxoglutarate/2-oxoacid ferredoxin oxidoreductase subunit alpha: P148_SR1C001G0449; 2-oxoglutarate/2-oxoacid ferredoxin oxidoreductase subunit beta: P148_SR1C001G0450.
* CO2 + D-Ribulose 1,5-bisphosphate <=> 3-Phospho-D-glycerate. D-Ribulose 1,5-bisphosphate + CO2 + H2O <=> 2 3-Phospho-D-glycerate (R00024, EC 4.1.1.39). Catalysed by ribulose-bisphosphate carboxylase large chain: P148_SR1C001G0674.
* 5'-Methylthioadenosine <=> 5-Methylthio-D-ribose. 5'-Methylthioadenosine + H2O <=> Adenine + 5-Methylthio-D-ribose (R01401, EC 3.2.2.9). Catalysed by adenosylhomocysteine nucleosidase: P148_SR1C001G0156.
* D-Ribulose 1,5-bisphosphate <=> 2-Phosphoglycolate + 3-Phospho-D-glycerate. D-Ribulose 1,5-bisphosphate + Oxygen <=> 3-Phospho-D-glycerate + 2-Phosphoglycolate (R03140, EC 4.1.1.39). Catalysed by ribulose-bisphosphate carboxylase large chain: P148_SR1C001G0674.
* AMP <=> D-Ribose 1,5-bisphosphate. AMP + Orthophosphate <=> Adenine + D-Ribose 1,5-bisphosphate (R10836, EC 2.4.2.57). Catalysed by AMP phosphorylase: P148_SR1C001G0223.
* CMP <=> D-Ribose 1,5-bisphosphate. CMP + Orthophosphate <=> Cytosine + D-Ribose 1,5-bisphosphate (R10837, EC 2.4.2.57). Catalysed by AMP phosphorylase: P148_SR1C001G0223.
* UMP <=> D-Ribose 1,5-bisphosphate. UMP + Orthophosphate <=> Uracil + D-Ribose 1,5-bisphosphate (R10838, EC 2.4.2.57). Catalysed by AMP phosphorylase: P148_SR1C001G0223.
* Oxaloacetate <=> L-Aspartate. L-Aspartate + 2-Oxoglutarate <=> Oxaloacetate + L-Glutamate (R00355, EC 2.6.1.1). Catalysed by aspartate aminotransferase: P148_SR1C001G0551.
* 10-Formyltetrahydrofolate <=> 5,10-Methenyltetrahydrofolate. 5,10-Methenyltetrahydrofolate + H2O <=> 10-Formyltetrahydrofolate + H+ (R01655, EC 3.5.4.9). Catalysed by methylenetetrahydrofolate dehydrogenase (NADP+) / methenyltetrahydrofolate cyclohydrolase: folD (P148_SR1C001G0831).
* 5,10-Methenyltetrahydrofolate <=> 5,10-Methylenetetrahydrofolate. 5,10-Methylenetetrahydrofolate + NADP+ <=> 5,10-Methenyltetrahydrofolate + NADPH (R01220, EC 1.5.1.5). Catalysed by methylenetetrahydrofolate dehydrogenase (NADP+) / methenyltetrahydrofolate cyclohydrolase: folD.
* S-Adenosyl-L-homocysteine <=> S-Ribosyl-L-homocysteine. S-Adenosyl-L-homocysteine + H2O <=> S-Ribosyl-L-homocysteine + Adenine (R00194, EC 3.2.2.9). Catalysed by adenosylhomocysteine nucleosidase: P148_SR1C001G0156.
* L-Tyrosine <=> 3-(4-Hydroxyphenyl)pyruvate. L-Tyrosine + 2-Oxoglutarate <=> 3-(4-Hydroxyphenyl)pyruvate + L-Glutamate (R00734, EC 2.6.1.1). Catalysed by aspartate aminotransferase: P148_SR1C001G0551.
* dTDP-4-oxo-6-deoxy-D-glucose <=> dTDP-4-dehydro-beta-L-rhamnose (R06514, EC 5.1.3.13). Catalysed by dTDP-4-dehydrorhamnose 3,5-epimerase: P148_SR1C001G0648.
* Phenylpyruvate <=> L-Phenylalanine. L-Phenylalanine + 2-Oxoglutarate <=> Phenylpyruvate + L-Glutamate (R00694, EC 2.6.1.1). Catalysed by aspartate aminotransferase: P148_SR1C001G0551.
* (4R)-4-Hydroxy-2-oxoglutarate <=> L-erythro-4-Hydroxyglutamate. L-erythro-4-Hydroxyglutamate + 2-Oxoglutarate <=> (4R)-4-Hydroxy-2-oxoglutarate + L-Glutamate (R05052, EC 2.6.1.1). Catalysed by aspartate aminotransferase: P148_SR1C001G0551.
* Pyruvate <=> Acetyl-CoA. Acetyl-CoA + Formate <=> CoA + Pyruvate (R00212, EC 2.3.1.54). Catalysed by formate C-acetyltransferase: P148_SR1C001G0583.
* L-Cysteate <=> 3-Sulfopyruvate. L-Cysteate + 2-Oxoglutarate <=> 3-Sulfopyruvate + L-Glutamate (R02433, EC 2.6.1.1). Catalysed by aspartate aminotransferase: P148_SR1C001G0551.
* 3-Sulfinylpyruvate <=> 3-Sulfino-L-alanine. 3-Sulfino-L-alanine + 2-Oxoglutarate <=> 3-Sulfinylpyruvate + L-Glutamate (R02619, EC 2.6.1.1). Catalysed by aspartate aminotransferase: P148_SR1C001G0551.
* Mercaptopyruvate <=> L-Cysteine. L-Cysteine + 2-Oxoglutarate <=> Mercaptopyruvate + Glutamate (R00896, EC 2.6.1.1). Catalysed by aspartate aminotransferase: P148_SR1C001G0551.
* Phosphoenolpyruvate <=> Pyruvate. Nucleoside triphosphate + Pyruvate <=> NDP + Phosphoenolpyruvate (R02320, EC 2.7.1.40). Catalysed by pyruvate kinase: P148_SR1C001G0224, P148_SR1C001G0537, P148_SR1C001G0946.
* GTP <=> Guanosine 3'-diphosphate 5'-triphosphate. ATP + GTP <=> AMP + Guanosine 3'-diphosphate 5'-triphosphate (R00429, EC 2.7.6.5). Catalysed by GTP diphosphokinase / guanosine-3',5'-bis(diphosphate) 3'-diphosphatase: P148_SR1C001G0093.
* Guanosine 3',5'-bis(diphosphate) <=> GDP. Guanosine 3',5'-bis(diphosphate) + H2O <=> GDP + Diphosphate (R00336, EC 3.1.7.2). Catalysed by GTP diphosphokinase / guanosine-3',5'-bis(diphosphate) 3'-diphosphatase: P148_SR1C001G0093.
* GDP <=> GTP. GTP + Pyruvate <=> GDP + Phosphoenolpyruvate (R00430, EC 2.7.1.40). Catalysed by pyruvate kinase: P148_SR1C001G0224, P148_SR1C001G0537, P148_SR1C001G0946.
* dATP <=> dADP. dATP + Pyruvate <=> dADP + Phosphoenolpyruvate (R01138, EC 2.7.1.40). Catalysed by pyruvate kinase: P148_SR1C001G0224, P148_SR1C001G0537, P148_SR1C001G0946.
* IMP <=> GMP. IMP + Ammonia + NADP+ <=> GMP + NADPH + H+ (R01134, EC 1.7.1.7). Catalysed by GMP reductase: P148_SR1C001G0788.
* 2-Oxobutanoate <=> Propanoyl-CoA. 2-Oxobutanoate + CoA <=> Propanoyl-CoA + Formate (R06987, EC 2.3.1.54). Catalysed by formate C-acetyltransferase: P148_SR1C001G0583.
* CDP <=> CMP. ATP + CMP <=> ADP + CDP (R00512, EC 2.7.4.25). Catalysed by CMP/dCMP kinase: P148_SR1C001G1086.
* dUMP <=> dCMP. dCMP + H2O <=> dUMP + Ammonia (R01663, EC 3.5.4.12). Catalysed by dCMP deaminase: P148_SR1C001G0148, P148_SR1C001G0830.
* UDP-N-acetylmuramoyl-L-alanyl-D-glutamyl-6-carboxy-L-lysyl-D-alanyl-D-alanine <=> Undecaprenyl-diphospho-N-acetylmuramoyl-L-alanyl-D-glutamyl-meso-2,6-diaminopimeloyl-D-alanyl-D-alanine. UDP-N-acetylmuramoyl-L-alanyl-D-glutamyl-6-carboxy-L-lysyl-D-alanyl-D-alanine + di-trans,poly-cis-Undecaprenyl phosphate <=> UMP + Undecaprenyl-diphospho-N-acetylmuramoyl-L-alanyl-D-glutamyl-meso-2,6-diaminopimeloyl-D-alanyl-D-alanine (R05630, EC 2.7.8.13). Catalysed by phospho-N-acetylmuramoyl-pentapeptide-transferase: mraY (P148_SR1C001G0057).
* dGDP <=> dGTP. dGTP + Pyruvate <=> dGDP + Phosphoenolpyruvate (R01858, EC 2.7.1.40). Catalysed by pyruvate kinase: P148_SR1C001G0224, P148_SR1C001G0537, P148_SR1C001G0946.
* dCDP <=> dCMP. ATP + dCMP <=> ADP + dCDP (R01665, EC 2.7.4.25). Catalysed by CMP/dCMP kinase: P148_SR1C001G1086.
* L-Asparagine <=> L-Aspartate. L-Asparagine + H2O <=> L-Aspartate + Ammonia (R00485, EC 3.5.1.1). Catalysed by L-asparaginase: P148_SR1C001G0724.
* UDP-N-acetylmuramoyl-L-alanine <=> UDP-N-acetylmuramoyl-L-alanyl-D-glutamate. ATP + UDP-N-acetylmuramoyl-L-alanine + D-Glutamate <=> ADP + Orthophosphate + UDP-N-acetylmuramoyl-L-alanyl-D-glutamate (R02783, EC 6.3.2.9). Catalysed by UDP-N-acetylmuramoylalanine--D-glutamate ligase: P148_SR1C001G0600.
* UDPMurNAc(oyl-L-Ala-D-gamma-Glu-L-Lys-D-Ala-D-Ala) <=> MurAc(oyl-L-Ala-D-gamma-Glu-L-Lys-D-Ala-D-Ala)-diphospho-undecaprenol. UDPMurNAc(oyl-L-Ala-D-gamma-Glu-L-Lys-D-Ala-D-Ala) + di-trans,poly-cis-Undecaprenyl phosphate <=> UMP + MurAc(oyl-L-Ala-D-gamma-Glu-L-Lys-D-Ala-D-Ala)-diphospho-undecaprenol (R05629, EC 2.7.8.13). Catalysed by phospho-N-acetylmuramoyl-pentapeptide-transferase: mraY.
* L-Selenocysteine <=> L-Alanine + Hydrogen selenide. L-Selenocysteine + Reduced acceptor <=> Hydrogen selenide + L-Alanine + Acceptor (R03599, EC 4.4.1.16). Catalysed by cysteine desulfurase / selenocysteine lyase: P148_SR1C001G0572.
* Glutaminyl-tRNA <=> L-Glutamyl-tRNA(Gln). Glutaminyl-tRNA + L-Glutamate + Orthophosphate + ADP <=> L-Glutamyl-tRNA(Gln) + L-Glutamine + ATP + H2O (R03905, EC 6.3.5.7). Catalysed by aspartyl-tRNA(Asn)/glutamyl-tRNA(Gln) amidotransferase subunit A: P148_SR1C001G0070.

Other genes on the map
* atpG (P148_SR1C001G0278): F-type H+-transporting ATPase subunit gamma [K02115]
* P148_SR1C001G0962: hypothetical protein [K07260; EC 3.4.17.14]
* P148_SR1C001G0373: Penicillin-binding protein, transpeptidase protein [K08384]

The pathway described above: Metabolic pathways - Candidate division SR1 bacterium RAAC1_SR1_1
KEGG pathway srb01100
Class: Pathway map

Modules complete in this genome
* Pentose bisphosphate pathway (nucleoside degradation), archaea, nucleoside/NMP => 3-PGA/glycerone phosphate (M00968)
